iJL197 (jclachance/iJL208): genome-scale metabolic model of an organism or community that the file does not name
File iJL208_2018_11_19_14:50:28.json in the GitHub repository jclachance/iJL208.

The model has 359 reactions, 350 metabolites and 203 genes. Metabolites by compartment: cytosol 264, extracellular space 86.

Subsystems (reactions, genes):
- Extracellular exchange: 83, 0
- Transport: 64, 42
- Nucleotide Salvage Pathway: 62, 32
- tRNA Charging: 21, 25
- Cofactor and Prosthetic Group Biosynthesis: 19, 17
- Amino acid salvage: 17, 7
- Membrane Lipid Metabolism: 14, 12
- Inorganic Ion Transport and Metabolism: 14, 10
- Glycolysis/Gluconeogenesis: 12, 15
- Alternate Carbon Metabolism: 11, 13
- Reactions with no subsystem: 6, 5
- Glycerophospholipid Metabolism: 5, 4
- Folate Metabolism: 5, 3
- Cell Enveloppe Biosynthesis: 5, 4
- Pentose Phosphate Pathway: 5, 5
- Intracellular demand: 4, 0
- Oxydoreduction balance: 4, 3
- Pyruvate Metabolism: 3, 3
- Biomass and maintenance functions: 2, 0
- Energy Metabolism: 1, 8
- Sulfur Metabolism: 1, 1
- Anaplerotic Reactions: 1, 1

Biomass reaction Biomass objective function: 0.0004 10-Formyltetrahydrofolate [cytosol] + 0.0141109 1,2-Diacyl-sn-glycerol [cytosol] + 0.001 5-Formyltetrahydrofolate [cytosol] + 0.3199 Capsular polysaccharide M. florum [extracellular space] + 0.342076 L-Alanyl-tRNA(Ala) [cytosol] + 2.228e-12 S-Adenosyl-L-methionine [cytosol] + 0.0815901 L-Arginyl-tRNA(Arg) [cytosol] + 0.001 L-ascorbate-6-phosphate [cytosol] + 0.339866 L-Asparaginyl-tRNA(Asn) [cytosol] + 0.205108 L-Aspartyl-tRNA(Asp) [cytosol] + 0.160537 ATP [cytosol] + 0.0032 Calcium [cytosol] + 0.004737 Chloride [cytosol] + 0.001 Cardiolipin [cytosol] + 0.000576 Coenzyme A [cytosol] + 0.003158 Co2+ [cytosol] + 0.000120796 N-acylsphingosine/Ceramide [cytosol] + 0.117192 CTP [cytosol] + 0.0394483 L-Cysteinyl-tRNA(Cys) [cytosol] + 0.0626996 dATP [cytosol] + 0.0246069 dCTP [cytosol] + 0.0224071 dGTP [cytosol] + 0.0641777 dTTP [cytosol] + Flavin adenine dinucleotide oxidized [cytosol] + 0.0034 Fe3+ [cytosol] + 2.228e-12 N-Formylmethionyl-tRNA [cytosol] + 0.118348 L-Glutaminyl-tRNA(Gln) [cytosol] + 0.26136 L-Glutamyl-tRNA(Glu) [cytosol] + 0.414111 Glycyl-tRNA(Gly) [cytosol] + 0.150266 GTP [cytosol] + 0.0453561 L-Histidyl-tRNA(His) [cytosol] + 0.520291 L-Isoleucyl-tRNA(Ile) [cytosol] + 0.7063 potassium [cytosol] + 0.451932 L-Leucyl-tRNA(Leu) [cytosol] + 0.001 lipoate (protein bound) [cytosol] + 4.15326e-05 LysoPhosphatidylinositol 3,4,5-triphosphate [cytosol] + 0.399367 L-Lysine-tRNA (Lys) [cytosol] + 0.100479 L-Methionyl-tRNA (Met) [cytosol] + 0.1017 magnesium [cytosol] + 0.000223 5,10-Methylenetetrahydrofolate [cytosol] + 0.003158 Mn2+ [cytosol] + 0.003158 Molybdate [cytosol] + 0.001 Sodium [cytosol] + 0.0009 Nicotinamide adenine dinucleotide [cytosol] + 0.0162 Nicotinamide adenine dinucleotide phosphate [cytosol] + 0.003158 Nickel [cytosol] + 0.001 Ornithine [cytosol] + 5.09027e-05 1,2-dioctadecanoyl-sn-glycerol 3-phosphate/Phosphatidic acid [cytosol] + 0.000302875 Phosphatidylinositol 3,4,5-triphosphate [cytosol] + 6.97993e-05 1-Phosphatidyl-D-myo-inositol [cytosol] + 0.001 Pantetheine 4'-phosphate [cytosol] + 0.00395416 Phosphatidylcholine [cytosol] + 0.00172846 Phosphatidylglycerol [cytosol] + 0.230462 L-Phenylalanyl-tRNA(Phe) [cytosol] + 0.124751 L-Prolyl-tRNA(Pro) [cytosol] + 0.035 Putrescine [cytosol] + 0.000223 Riboflavin [cytosol] + 0.001 Sulfur [cytosol] + 0.376359 L-Seryl-tRNA(Ser) [cytosol] + 0.00686844 Sphingomyelin betaine [cytosol] + 0.007 Spermidine [cytosol] + 0.000223 5,6,7,8-Tetrahydrofolate [cytosol] + 0.000223 Thiamine diphosphate [cytosol] + 0.25926 L-Threonyl-tRNA(Thr) [cytosol] + 0.0393932 L-Tryptophanyl-tRNA(Trp) [cytosol] + 0.138592 L-Tyrosyl-tRNA(Tyr) [cytosol] + 0.135523 UTP [cytosol] + 0.305255 L-Valyl-tRNA(Val) [cytosol] + 0.003158 Zinc [cytosol] => 0.118348 L-Glutamyl-tRNA(Gln) [cytosol] + 0.342076 tRNA(Ala) [cytosol] + 0.0815901 tRNA(Arg) [cytosol] + 0.339866 tRNA(Asn) [cytosol] + 0.205108 tRNA(Asp) [cytosol] + 0.0394483 tRNA(Cys) [cytosol] + 0.26136 tRNA (Glu) [cytosol] + 0.414111 tRNA(Gly) [cytosol] + 0.0453561 tRNA(His) [cytosol] + 0.520291 tRNA(Ile) [cytosol] + 0.451932 tRNA(Leu) [cytosol] + 0.399367 tRNA(Lys) [cytosol] + 0.100479 tRNA(Met) [cytosol] + 0.230462 tRNA(Phe) [cytosol] + 0.124751 tRNA(Pro) [cytosol] + 0.376359 tRNA(Ser) [cytosol] + 0.25926 tRNA(Thr) [cytosol] + 0.0393932 tRNA(Trp) [cytosol] + 0.138592 tRNA(Tyr) [cytosol] + 0.305255 tRNA(Val) [cytosol]